# Cardiolipin Biosynthesis CL(a-13:0/i-24:0/i-16:0/i-18:0) (SMP0048991, PW049899)

Organism: Homo sapiens
Category: Disease

## Reactions
1. NADH + Dihydroxyacetone phosphate + Hydrogen Ion => NAD + Glycerol 3-phosphate; catalysed by Glycerol-3-phosphate dehydrogenase [NAD(+)], cytoplasmic (GPD1)
2. Anteisotridecanoyl-CoA + Glycerol 3-phosphate => Coenzyme A + LPA(a-13:0/0:0); catalysed by Glycerol-3-phosphate acyltransferase 1, mitochondrial (GPAM)
3. Isotetracosanoyl-CoA + LPA(a-13:0/0:0) => Coenzyme A + PA(a-13:0/i-24:0); catalysed by 1-acyl-sn-glycerol-3-phosphate acyltransferase epsilon (AGPAT5)
4. PA(a-13:0/i-24:0) + Cytidine triphosphate => CDP-DG(a-13:0/i-24:0) + Pyrophosphate; catalysed by Phosphatidate cytidylyltransferase 2 (CDS2); EC 2.7.7.41
5. CDP-DG(a-13:0/i-24:0) + Glycerol 3-phosphate => Cytidine monophosphate + PGP(a-13:0/i-24:0); catalysed by CDP-diacylglycerol--glycerol-3-phosphate 3-phosphatidyltransferase, mitochondrial (PGS1); EC 2.7.8.5
6. Water + PGP(a-13:0/i-24:0) => PG(a-13:0/i-24:0) + Phosphate; catalysed by Phosphatidylglycerophosphatase and protein-tyrosine phosphatase 1 (PTPMT1)
7. PG(a-13:0/i-24:0) + CDP-DG(i-16:0/i-18:0) => Cytidine monophosphate + CL(a-13:0/i-24:0/i-16:0/i-18:0); catalysed by Cardiolipin synthase (CRLS1)

## Linked pathways
Glycolysis via Dihydroxyacetone phosphate

## Proteins
Phosphatidate cytidylyltransferase 2 (CDS2, O95674); Cardiolipin synthase (CRLS1, Q9UJA2); CDP-diacylglycerol--glycerol-3-phosphate 3-phosphatidyltransferase, mitochondrial (PGS1, Q32NB8); Glycerol-3-phosphate acyltransferase 1, mitochondrial (GPAM, Q9HCL2); Glycerol-3-phosphate dehydrogenase [NAD(+)], cytoplasmic (GPD1, P21695); Phosphatidylglycerophosphatase and protein-tyrosine phosphatase 1 (PTPMT1, Q8WUK0); 1-acyl-sn-glycerol-3-phosphate acyltransferase epsilon (AGPAT5, Q9NUQ2)

## Metabolites
Anteisotridecanoyl-CoA; CDP-DG(a-13:0/i-24:0); CDP-DG(i-16:0/i-18:0); CL(a-13:0/i-24:0/i-16:0/i-18:0); Coenzyme A; Cytidine monophosphate; Cytidine triphosphate; Dihydroxyacetone phosphate; Glycerol 3-phosphate; Hydrogen Ion; Isotetracosanoyl-CoA; LPA(a-13:0/0:0); NAD; NADH; PA(a-13:0/i-24:0); PG(a-13:0/i-24:0); PGP(a-13:0/i-24:0); Phosphate; Pyrophosphate; Water

## Summary
Cardiolipin (CL) is an important component of the inner mitochondrial membrane where it constitutes about 20% of the total lipid composition. It is essential for the optimal function of numerous enzymes that are involved in mitochondrial energy metabolism. (Wikipedia) Cardiolipin biosynthesis occurs mainly in the mitochondria, but there also exists an alternative synthesis route for CDP-diacylglycerol that takes place in the endoplasmic reticulum. This second route may supplement this pathway. All membrane-localized enzymes are coloured dark green in the image. First, dihydroxyacetone phosphate (or glycerone phosphate) from glycolysis is used by the cytosolic enzyme glycerol-3-phosphate dehydrogenase [NAD(+)] to synthesize sn-glycerol 3-phosphate. Second, the mitochondrial outer membrane enzyme glycerol-3-phosphate acyltransferase esterifies an acyl-group to the sn-1 position of sn-glycerol 3-phosphate to form 1-acyl-sn-glycerol 3-phosphate (lysophosphatidic acid or LPA). Third, the enzyme 1-acyl-sn-glycerol-3-phosphate acyltransferase converts LPA into phosphatidic acid (PA or 1,2-diacyl-sn-glycerol 3-phosphate) by esterifying an acyl-group to the sn-2 position of the glycerol backbone. PA is then transferred to the inner mitochondrial membrane to continue cardiolipin synthesis. Fourth, magnesium-dependent phosphatidate cytidylyltransferase catalyzes the conversion of PA into CDP-diacylglycerol. Fifth, CDP-diacylglycerol--glycerol-3-phosphate 3-phosphatidyltransferase synthesizes phosphatidylglycerophosphate (PGP). Sixth, phosphatidylglycerophosphatase and protein-tyrosine phosphatase dephosphorylates PGP to form phosphatidylglycerol (PG). Last, cardiolipin synthase catalyzes the synthesis of cardiolipin by transferring a phosphatidyl group from a second CDP-diacylglycerol to PG. It requires a divalent metal cation cofactor. Newly synthesized cardiolipins undergo remodeling, a process carried out by the enzyme tafazzin. A mutated tafazzin gene disrupts this post-synthetic remodeling and causes Barth syndrome (BTHS), an X-linked human disease (PMID: 16973164). BTHS patients seem to lack acyl specificity and consequently, many potential cardiolipin species can exist (PMID: 16226238).

## References
PMID 16678169, PMID 21173190, PMID 22409430, PMID 18238778, PMID 16460752, PMID 24549054, PMID 7772607, PMID 14702039, PMID 17974005